Heavy Metal Tolerance in an organism or community that the file does not name
Subsystem of SRR9221948.asm1 (Gibbons-Lab/2021_microbiome_course_data), a genome-scale metabolic model of an organism or community that the file does not name. It holds 4 reactions and 3 genes.
The model file names no subsystems; reactions are grouped by the subsystem or pathway that their identifiers have in BiGG, VMH, KEGG or MetaCyc, so a group may be only a fragment of its pathway.

- Cadmium [cytosol] + H+ [periplasm] => Cadmium [extracellular space] + H+ [cytosol]. Cadmium  Cd2  transport out via proton antiport  cytosolexternal, encoded by k141_18_93 and k141_18_94 and k141_68_26.
- Cadmium [periplasm] + H+ [periplasm] => Cadmium [extracellular space] + H+ [cytosol]. Cadmium  Cd2  transport out via proton antiport  periplasmexternal, encoded by k141_18_93 and k141_18_94 and k141_68_26.
- H+ [periplasm] + Zinc [cytosol] => H+ [cytosol] + Zinc [extracellular space]. Zinc  Zn2  transport out via proton antiport  cytosolexternal, encoded by k141_18_93 and k141_18_94 and k141_68_26.
- H+ [periplasm] + Zinc [periplasm] => H+ [cytosol] + Zinc [extracellular space]. Zinc  Zn2  transport out via proton antiport  periplasmexternal, encoded by k141_18_93 and k141_18_94 and k141_68_26.